Metabolic pathways - Afipia carboxydohydrogena (part 2 of 7)
KEGG pathway pcax01100
Organism: Afipia carboxydohydrogena (Prokaryotes > Bacteria > Alphaproteobacteria > Afipia)
The steps and any description are KEGG's general ones. This genome's genes are matched to them by orthology.

## De novo purine biosynthesis, PRPP + glutamine => IMP (module M00048, complete in this genome)
(4) 5'-Phosphoribosyl-N-formylglycinamide <=> 2-(Formamido)-N1-(5'-phosphoribosyl)acetamidine. ATP + 5'-Phosphoribosyl-N-formylglycinamide + L-Glutamine + H2O <=> ADP + Orthophosphate + 2-(Formamido)-N1-(5'-phosphoribosyl)acetamidine + L-Glutamate (R04463, EC 6.3.5.3). Catalysed by phosphoribosylformylglycinamidine synthase subunit PurS: purS (AFIC_001186); phosphoribosylformylglycinamidine synthase subunit PurQ / glutaminase: purQ (AFIC_001188); phosphoribosylformylglycinamidine synthase subunit PurL: purL (AFIC_001189).
(5) 2-(Formamido)-N1-(5'-phosphoribosyl)acetamidine <=> Aminoimidazole ribotide. ATP + 2-(Formamido)-N1-(5'-phosphoribosyl)acetamidine <=> ADP + Orthophosphate + Aminoimidazole ribotide (R04208, EC 6.3.3.1). Catalysed by phosphoribosylformylglycinamidine cyclo-ligase: purM (AFIC_001887).
(6) Aminoimidazole ribotide <=> 5-Carboxyamino-1-(5-phospho-D-ribosyl)imidazole. ATP + Aminoimidazole ribotide + HCO3- <=> ADP + Orthophosphate + 5-Carboxyamino-1-(5-phospho-D-ribosyl)imidazole (R07404, EC 6.3.4.18). Catalysed by 5-(carboxyamino)imidazole ribonucleotide synthase: AFIC_000848.
(7) 5-Carboxyamino-1-(5-phospho-D-ribosyl)imidazole <=> 1-(5-Phospho-D-ribosyl)-5-amino-4-imidazolecarboxylate (R07405, EC 5.4.99.18). Catalysed by 5-(carboxyamino)imidazole ribonucleotide mutase: purE (AFIC_000849).
(8) 1-(5-Phospho-D-ribosyl)-5-amino-4-imidazolecarboxylate <=> 1-(5'-Phosphoribosyl)-5-amino-4-(N-succinocarboxamide)-imidazole. ATP + 1-(5-Phospho-D-ribosyl)-5-amino-4-imidazolecarboxylate + L-Aspartate <=> ADP + Orthophosphate + 1-(5'-Phosphoribosyl)-5-amino-4-(N-succinocarboxamide)-imidazole (R04591, EC 6.3.2.6). Catalysed by phosphoribosylaminoimidazole-succinocarboxamide synthase: AFIC_001185.
(9) 1-(5'-Phosphoribosyl)-5-amino-4-(N-succinocarboxamide)-imidazole <=> 1-(5'-Phosphoribosyl)-5-amino-4-imidazolecarboxamide. 1-(5'-Phosphoribosyl)-5-amino-4-(N-succinocarboxamide)-imidazole <=> Fumarate + 1-(5'-Phosphoribosyl)-5-amino-4-imidazolecarboxamide (R04559, EC 4.3.2.2). Catalysed by adenylosuccinate lyase: purB (AFIC_001200).
(10) 1-(5'-Phosphoribosyl)-5-amino-4-imidazolecarboxamide <=> 1-(5'-Phosphoribosyl)-5-formamido-4-imidazolecarboxamide. 10-Formyltetrahydrofolate + 1-(5'-Phosphoribosyl)-5-amino-4-imidazolecarboxamide <=> Tetrahydrofolate + 1-(5'-Phosphoribosyl)-5-formamido-4-imidazolecarboxamide (R04560, EC 2.1.2.3). Catalysed by phosphoribosylaminoimidazolecarboxamide formyltransferase / IMP cyclohydrolase: purH (AFIC_000234).
(11) 1-(5'-Phosphoribosyl)-5-formamido-4-imidazolecarboxamide <=> IMP. IMP + H2O <=> 1-(5'-Phosphoribosyl)-5-formamido-4-imidazolecarboxamide (R01127, EC 3.5.4.10). Catalysed by phosphoribosylaminoimidazolecarboxamide formyltransferase / IMP cyclohydrolase: purH.

## Histidine biosynthesis, PRPP => histidine (module M00026, complete in this genome)
(1) 5-Phospho-alpha-D-ribose 1-diphosphate <=> 1-(5-Phospho-D-ribosyl)-ATP. 1-(5-Phospho-D-ribosyl)-ATP + Diphosphate <=> ATP + 5-Phospho-alpha-D-ribose 1-diphosphate (R01071, EC 2.4.2.17). Catalysed by ATP phosphoribosyltransferase: hisG (AFIC_002794); ATP phosphoribosyltransferase regulatory subunit: AFIC_002793.
(2) 1-(5-Phospho-D-ribosyl)-ATP <=> Phosphoribosyl-AMP. 1-(5-Phospho-D-ribosyl)-ATP + H2O <=> Phosphoribosyl-AMP + Diphosphate (R04035, EC 3.6.1.31). Catalysed by phosphoribosyl-ATP pyrophosphohydrolase: AFIC_000181, hisE (AFIC_000628).
(3) Phosphoribosyl-AMP <=> 5-(5-Phospho-D-ribosylaminoformimino)-1-(5-phosphoribosyl)-imidazole-4-carboxamide. Phosphoribosyl-AMP + H2O <=> 5-(5-Phospho-D-ribosylaminoformimino)-1-(5-phosphoribosyl)-imidazole-4-carboxamide (R04037, EC 3.5.4.19). Catalysed by phosphoribosyl-AMP cyclohydrolase: hisI (AFIC_001284).
(4) 5-(5-Phospho-D-ribosylaminoformimino)-1-(5-phosphoribosyl)-imidazole-4-carboxamide <=> N-(5'-Phospho-D-1'-ribulosylformimino)-5-amino-1-(5''-phospho-D-ribosyl)-4-imidazolecarboxamide (R04640, EC 5.3.1.16). Catalysed by phosphoribosylformimino-5-aminoimidazole carboxamide ribotide isomerase: hisA (AFIC_000183).
(5) N-(5'-Phospho-D-1'-ribulosylformimino)-5-amino-1-(5''-phospho-D-ribosyl)-4-imidazolecarboxamide <=> D-erythro-1-(Imidazol-4-yl)glycerol 3-phosphate. N-(5'-Phospho-D-1'-ribulosylformimino)-5-amino-1-(5''-phospho-D-ribosyl)-4-imidazolecarboxamide + L-Glutamine <=> D-erythro-1-(Imidazol-4-yl)glycerol 3-phosphate + 1-(5'-Phosphoribosyl)-5-amino-4-imidazolecarboxamide + L-Glutamate (R04558, EC 4.3.2.10). Catalysed by imidazole glycerol-phosphate synthase subunit HisF: hisF (AFIC_000182); imidazole glycerol-phosphate synthase subunit HisH: hisH (AFIC_000184).
(6) D-erythro-1-(Imidazol-4-yl)glycerol 3-phosphate <=> 3-(Imidazol-4-yl)-2-oxopropyl phosphate. D-erythro-1-(Imidazol-4-yl)glycerol 3-phosphate <=> 3-(Imidazol-4-yl)-2-oxopropyl phosphate + H2O (R03457, EC 4.2.1.19). Catalysed by imidazoleglycerol-phosphate dehydratase: hisB (AFIC_000186).
(7) 3-(Imidazol-4-yl)-2-oxopropyl phosphate <=> L-Histidinol phosphate. L-Histidinol phosphate + 2-Oxoglutarate <=> 3-(Imidazol-4-yl)-2-oxopropyl phosphate + L-Glutamate (R03243, EC 2.6.1.9). Catalysed by histidinol-phosphate aminotransferase: hisC (AFIC_000690).
(8) L-Histidinol phosphate <=> L-Histidinol. L-Histidinol phosphate + H2O <=> L-Histidinol + Orthophosphate (R03013, EC 3.1.3.15). Catalysed by histidinol-phosphatase: hisN (AFIC_000751).
(9) L-Histidinol <=> L-Histidinal. L-Histidinol + NAD+ <=> L-Histidinal + NADH + H+ (R03012, EC 1.1.1.23). Catalysed by histidinol dehydrogenase: hisD (AFIC_002896).
(10) L-Histidinal <=> L-Histidine. L-Histidinal + H2O + NAD+ <=> L-Histidine + NADH + H+ (R01163, EC 1.1.1.23). Catalysed by histidinol dehydrogenase: hisD.

## Lysine biosynthesis, succinyl-DAP pathway, aspartate => lysine (module M00016, complete in this genome)
(1) L-Aspartate <=> 4-Phospho-L-aspartate. ATP + L-Aspartate <=> ADP + 4-Phospho-L-aspartate (R00480, EC 2.7.2.4). Catalysed by aspartate kinase: AFIC_000376.
(2) 4-Phospho-L-aspartate <=> L-Aspartate 4-semialdehyde. L-Aspartate 4-semialdehyde + Orthophosphate + NADP+ <=> 4-Phospho-L-aspartate + NADPH + H+ (R02291, EC 1.2.1.11). Catalysed by aspartate-semialdehyde dehydrogenase: AFIC_000295.
(3) L-Aspartate 4-semialdehyde <=> (2S,4S)-4-Hydroxy-2,3,4,5-tetrahydrodipicolinate. L-Aspartate 4-semialdehyde + Pyruvate <=> (2S,4S)-4-Hydroxy-2,3,4,5-tetrahydrodipicolinate + H2O (R10147, EC 4.3.3.7). Catalysed by 4-hydroxy-tetrahydrodipicolinate synthase: AFIC_001366, dapA (AFIC_001462).
(4) (2S,4S)-4-Hydroxy-2,3,4,5-tetrahydrodipicolinate <=> 2,3,4,5-Tetrahydrodipicolinate. 2,3,4,5-Tetrahydrodipicolinate + NAD+ + H2O <=> (2S,4S)-4-Hydroxy-2,3,4,5-tetrahydrodipicolinate + NADH + H+ (R04198, EC 1.17.1.8). Catalysed by 4-hydroxy-tetrahydrodipicolinate reductase: dapB (AFIC_000158). Alternatively: 2,3,4,5-Tetrahydrodipicolinate + NADP+ + H2O <=> (2S,4S)-4-Hydroxy-2,3,4,5-tetrahydrodipicolinate + NADPH + H+ (R04199, EC 1.17.1.8). Catalysed by 4-hydroxy-tetrahydrodipicolinate reductase: dapB.
(5) 2,3,4,5-Tetrahydrodipicolinate <=> N-Succinyl-2-L-amino-6-oxoheptanedioate. Succinyl-CoA + 2,3,4,5-Tetrahydrodipicolinate + H2O <=> CoA + N-Succinyl-2-L-amino-6-oxoheptanedioate (R04365, EC 2.3.1.117). Catalysed by 2,3,4,5-tetrahydropyridine-2,6-dicarboxylate N-succinyltransferase: dapD (AFIC_000548).
(6) N-Succinyl-2-L-amino-6-oxoheptanedioate <=> N-Succinyl-LL-2,6-diaminoheptanedioate. N-Succinyl-LL-2,6-diaminoheptanedioate + 2-Oxoglutarate <=> N-Succinyl-2-L-amino-6-oxoheptanedioate + L-Glutamate (R04475, EC 2.6.1.17). Catalysed by acetylornithine/N-succinyldiaminopimelate aminotransferase: AFIC_002982; N-succinyldiaminopimelate aminotransferase: AFIC_001983.
(7) N-Succinyl-LL-2,6-diaminoheptanedioate <=> LL-2,6-Diaminoheptanedioate. N-Succinyl-LL-2,6-diaminoheptanedioate + H2O <=> Succinate + LL-2,6-Diaminoheptanedioate (R02734, EC 3.5.1.18). Catalysed by succinyl-diaminopimelate desuccinylase: dapE (AFIC_000547).
(8) LL-2,6-Diaminoheptanedioate <=> meso-2,6-Diaminoheptanedioate (R02735, EC 5.1.1.7). Catalysed by diaminopimelate epimerase: dapF (AFIC_000312).
(9) meso-2,6-Diaminoheptanedioate <=> L-Lysine. meso-2,6-Diaminoheptanedioate <=> L-Lysine + CO2 (R00451, EC 4.1.1.20). Catalysed by diaminopimelate decarboxylase: lysA (AFIC_000679).

## Gluconeogenesis, oxaloacetate => fructose-6P (module M00003, complete in this genome)
(1) Oxaloacetate <=> Phosphoenolpyruvate. ATP + Oxaloacetate <=> ADP + Phosphoenolpyruvate + CO2 (R00341, EC 4.1.1.49). Catalysed by phosphoenolpyruvate carboxykinase (ATP): AFIC_000518.
(2) Phosphoenolpyruvate <=> 2-Phospho-D-glycerate. 2-Phospho-D-glycerate <=> Phosphoenolpyruvate + H2O (R00658, EC 4.2.1.11). Catalysed by enolase 1/2/3: eno (AFIC_001615).
(3) 2-Phospho-D-glycerate <=> 3-Phospho-D-glycerate (R01518, EC 5.4.2.11). Catalysed by 2,3-bisphosphoglycerate-dependent phosphoglycerate mutase: AFIC_000157.
(4) 3-Phospho-D-glycerate <=> 3-Phospho-D-glyceroyl phosphate. Reaction R01512 (AFIC_002630, AFIC_002837), as in step 2 of module M00165.
(5) 3-Phospho-D-glyceroyl phosphate <=> D-Glyceraldehyde 3-phosphate. Reaction R01061 (gap), as in step 3 of module M00165.
(6) D-Glyceraldehyde 3-phosphate <=> Glycerone phosphate. Reaction R01015 (tpiA), as in step 4 of module M00165.
(7) Glycerone phosphate + D-Glyceraldehyde 3-phosphate <=> D-Fructose 1,6-bisphosphate. Reaction R01068 (AFIC_002838, fba), as in step 5 of module M00165.
(8) D-Fructose 1,6-bisphosphate <=> D-Fructose 6-phosphate. Reaction R00762 (AFIC_002634, glpX), as in step 6 of module M00165.

## PreQ1 biosynthesis, GTP => 7-Aminomethyl-7-deazaguanine (module M00988, complete in this genome)
(1) GTP <=> Formamidopyrimidine nucleoside triphosphate. GTP + H2O <=> Formamidopyrimidine nucleoside triphosphate (R00428, EC 3.5.4.16). Catalysed by GTP cyclohydrolase IA: folE (AFIC_000321), folE (AFIC_001283).
(2) Formamidopyrimidine nucleoside triphosphate <=> 2,5-Diaminopyrimidine nucleoside triphosphate. Formamidopyrimidine nucleoside triphosphate + H2O <=> 2,5-Diaminopyrimidine nucleoside triphosphate + Formate (R05046, EC 3.5.4.16). Catalysed by GTP cyclohydrolase IA: folE.
(3) 2,5-Diaminopyrimidine nucleoside triphosphate <=> 2,5-Diamino-6-(5'-triphosphoryl-3',4'-trihydroxy-2'-oxopentyl)-amino-4-oxopyrimidine (R05048, EC 3.5.4.16). Catalysed by GTP cyclohydrolase IA: folE.
(4) 2,5-Diamino-6-(5'-triphosphoryl-3',4'-trihydroxy-2'-oxopentyl)-amino-4-oxopyrimidine <=> 7,8-Dihydroneopterin 3'-triphosphate. 7,8-Dihydroneopterin 3'-triphosphate + H2O <=> 2,5-Diamino-6-(5'-triphosphoryl-3',4'-trihydroxy-2'-oxopentyl)-amino-4-oxopyrimidine (R04639, EC 3.5.4.16). Catalysed by GTP cyclohydrolase IA: folE.
(5) 7,8-Dihydroneopterin 3'-triphosphate <=> 6-Carboxy-5,6,7,8-tetrahydropterin. 7,8-Dihydroneopterin 3'-triphosphate + H2O <=> 6-Carboxy-5,6,7,8-tetrahydropterin + Acetaldehyde + Triphosphate (R09959, EC 4.1.2.50). Catalysed by 6-pyruvoyltetrahydropterin/6-carboxytetrahydropterin synthase: AFIC_002396, queD (AFIC_002538).
(6) 6-Carboxy-5,6,7,8-tetrahydropterin <=> 7-Carboxy-7-carbaguanine. 6-Carboxy-5,6,7,8-tetrahydropterin <=> 7-Carboxy-7-carbaguanine + Ammonia (R10002, EC 4.3.99.3). Catalysed by 7-carboxy-7-deazaguanine synthase: queE (AFIC_002395).
(7) 7-Carboxy-7-carbaguanine <=> 7-Cyano-7-carbaguanine. 2 ATP + Ammonia + 7-Carboxy-7-carbaguanine <=> 2 AMP + 2 Diphosphate + 7-Cyano-7-carbaguanine (R09978, EC 6.3.4.20). Catalysed by 7-cyano-7-deazaguanine synthase: queC (AFIC_001742).
(8) 7-Cyano-7-carbaguanine <=> 7-Aminomethyl-7-carbaguanine. 7-Aminomethyl-7-carbaguanine + 2 NADP+ <=> 7-Cyano-7-carbaguanine + 2 NADPH + 2 H+ (R07605, EC 1.7.1.13). Catalysed by 7-cyano-7-deazaguanine reductase: queF (AFIC_001614).

## Shikimate pathway, phosphoenolpyruvate + erythrose-4P => chorismate (module M00022, complete in this genome)
(1) Phosphoenolpyruvate + D-Erythrose 4-phosphate <=> 2-Dehydro-3-deoxy-D-arabino-heptonate 7-phosphate. Phosphoenolpyruvate + D-Erythrose 4-phosphate + H2O <=> 2-Dehydro-3-deoxy-D-arabino-heptonate 7-phosphate + Orthophosphate (R01826, EC 2.5.1.54). Catalysed by 3-deoxy-7-phosphoheptulonate synthase: AFIC_002002.
(2) 2-Dehydro-3-deoxy-D-arabino-heptonate 7-phosphate <=> 3-Dehydroquinate. 2-Dehydro-3-deoxy-D-arabino-heptonate 7-phosphate <=> 3-Dehydroquinate + Orthophosphate (R03083, EC 4.2.3.4). Catalysed by 3-dehydroquinate synthase: aroB (AFIC_000395).
(3) 3-Dehydroquinate <=> 3-Dehydroshikimate. 3-Dehydroquinate <=> 3-Dehydroshikimate + H2O (R03084, EC 4.2.1.10). Catalysed by 3-dehydroquinate dehydratase II: aroQ (AFIC_001844).
(4) 3-Dehydroshikimate <=> Shikimate. Shikimate + NADP+ <=> 3-Dehydroshikimate + NADPH + H+ (R02413, EC 1.1.1.25). Catalysed by shikimate dehydrogenase: AFIC_002706.
(5) Shikimate <=> Shikimate 3-phosphate. ATP + Shikimate <=> ADP + Shikimate 3-phosphate (R02412, EC 2.7.1.71). Catalysed by shikimate kinase: AFIC_000394.
(6) Shikimate 3-phosphate <=> 5-O-(1-Carboxyvinyl)-3-phosphoshikimate. Phosphoenolpyruvate + Shikimate 3-phosphate <=> Orthophosphate + 5-O-(1-Carboxyvinyl)-3-phosphoshikimate (R03460, EC 2.5.1.19). Catalysed by 3-phosphoshikimate 1-carboxyvinyltransferase: aroA (AFIC_000067).
(7) 5-O-(1-Carboxyvinyl)-3-phosphoshikimate <=> Chorismate. 5-O-(1-Carboxyvinyl)-3-phosphoshikimate <=> Chorismate + Orthophosphate (R01714, EC 4.2.3.5). Catalysed by chorismate synthase: aroC (AFIC_002297).

## UDP-MurNAc biosynthesis, Fru-6P => UDP-MurNAc (module M00995, complete in this genome)
(1) D-Fructose 6-phosphate <=> D-Glucosamine 6-phosphate. L-Glutamine + D-Fructose 6-phosphate <=> L-Glutamate + D-Glucosamine 6-phosphate (R00768, EC 2.6.1.16). Catalysed by glutamine---fructose-6-phosphate transaminase (isomerizing): glmS (AFIC_001687).
(2) D-Glucosamine 6-phosphate <=> alpha-D-Glucosamine 1-phosphate. alpha-D-Glucosamine 1-phosphate <=> D-Glucosamine 6-phosphate (R02060, EC 5.4.2.10). Catalysed by phosphoglucosamine mutase: glmM (AFIC_002703).
(3) alpha-D-Glucosamine 1-phosphate <=> N-Acetyl-alpha-D-glucosamine 1-phosphate. Acetyl-CoA + alpha-D-Glucosamine 1-phosphate <=> CoA + N-Acetyl-alpha-D-glucosamine 1-phosphate (R05332, EC 2.3.1.157). Catalysed by bifunctional UDP-N-acetylglucosamine pyrophosphorylase / glucosamine-1-phosphate N-acetyltransferase: glmU (AFIC_001686).
(4) N-Acetyl-alpha-D-glucosamine 1-phosphate <=> UDP-N-acetyl-alpha-D-glucosamine. UTP + N-Acetyl-alpha-D-glucosamine 1-phosphate <=> Diphosphate + UDP-N-acetyl-alpha-D-glucosamine (R00416, EC 2.7.7.23). Catalysed by bifunctional UDP-N-acetylglucosamine pyrophosphorylase / glucosamine-1-phosphate N-acetyltransferase: glmU.
(5) UDP-N-acetyl-alpha-D-glucosamine <=> UDP-N-acetyl-3-(1-carboxyvinyl)-D-glucosamine. Phosphoenolpyruvate + UDP-N-acetyl-alpha-D-glucosamine <=> UDP-N-acetyl-3-(1-carboxyvinyl)-D-glucosamine + Orthophosphate (R00660, EC 2.5.1.7). Catalysed by UDP-N-acetylglucosamine 1-carboxyvinyltransferase: murA (AFIC_002898).
(6) UDP-N-acetyl-3-(1-carboxyvinyl)-D-glucosamine <=> UDP-N-acetylmuramate. UDP-N-acetylmuramate + NAD+ <=> UDP-N-acetyl-3-(1-carboxyvinyl)-D-glucosamine + NADH + H+ (R03191, EC 1.3.1.98). Catalysed by UDP-N-acetylmuramate dehydrogenase: murB (AFIC_000968). Alternatively: UDP-N-acetylmuramate + NADP+ <=> UDP-N-acetyl-3-(1-carboxyvinyl)-D-glucosamine + NADPH + H+ (R03192, EC 1.3.1.98). Catalysed by UDP-N-acetylmuramate dehydrogenase: murB.

## Methylcitrate cycle (module M00982, complete in this genome)
(1) Oxaloacetate + Propanoyl-CoA <=> 2-Methylcitrate. 2-Methylcitrate + CoA <=> Propanoyl-CoA + Oxaloacetate + H2O (R00931, EC 2.3.3.5). Catalysed by 2-methylcitrate synthase: prpC.
(2) 2-Methylcitrate <=> 2-Methyl-trans-aconitate. Reaction R11263. No gene is listed for this step.
(3) 2-Methyl-trans-aconitate <=> (Z)-But-2-ene-1,2,3-tricarboxylate. Reaction R11264. No gene is listed for this step.
- Alternative to steps 2-3: 2-Methylcitrate <=> (Z)-But-2-ene-1,2,3-tricarboxylate. 2-Methylcitrate <=> (Z)-But-2-ene-1,2,3-tricarboxylate + H2O (R04424, EC 4.2.1.79). Catalysed by 2-methylcitrate dehydratase: AFIC_002476.
(4) (Z)-But-2-ene-1,2,3-tricarboxylate <=> (2S,3R)-3-Hydroxybutane-1,2,3-tricarboxylate. (2S,3R)-3-Hydroxybutane-1,2,3-tricarboxylate <=> (Z)-But-2-ene-1,2,3-tricarboxylate + H2O (R04425, EC 4.2.1.99). Catalysed by aconitate hydratase A / 2-methylisocitrate dehydratase: acnA.
(5) (2S,3R)-3-Hydroxybutane-1,2,3-tricarboxylate <=> Succinate. (2S,3R)-3-Hydroxybutane-1,2,3-tricarboxylate <=> Pyruvate + Succinate (R00409, EC 4.1.3.30). Catalysed by isocitrate/methylisocitrate lyase: AFIC_002417; methylisocitrate lyase: prpB (AFIC_002474).
(6) Succinate <=> Fumarate. Reaction R02164 (sdhA, AFIC_000286, sdhC, sdhD, AFIC_002277, AFIC_002282, AFIC_002281, AFIC_002280), as in step 8 of module M00009.
(7) Fumarate <=> (S)-Malate. Reaction R01082 (AFIC_001150, fumC), as in step 9 of module M00009.
(8) (S)-Malate <=> Oxaloacetate. Reaction R00342 (mdh), as in step 10 of module M00009.

## Tryptophan biosynthesis, chorismate => tryptophan (module M00023, complete in this genome)
(1) Chorismate <=> Anthranilate. Chorismate + Ammonia <=> Anthranilate + Pyruvate + H2O (R00985, EC 4.1.3.27). Catalysed by anthranilate synthase: AFIC_002389. Alternatively: Chorismate + L-Glutamine <=> Anthranilate + Pyruvate + L-Glutamate (R00986, EC 4.1.3.27). Catalysed by anthranilate synthase: AFIC_002389.
(2) Anthranilate <=> N-(5-Phospho-D-ribosyl)anthranilate. N-(5-Phospho-D-ribosyl)anthranilate + Diphosphate <=> Anthranilate + 5-Phospho-alpha-D-ribose 1-diphosphate (R01073, EC 2.4.2.18). Catalysed by anthranilate phosphoribosyltransferase: trpD (AFIC_001605).
(3) N-(5-Phospho-D-ribosyl)anthranilate <=> 1-(2-Carboxyphenylamino)-1-deoxy-D-ribulose 5-phosphate (R03509, EC 5.3.1.24). Catalysed by phosphoribosylanthranilate isomerase: AFIC_000061.
(4) 1-(2-Carboxyphenylamino)-1-deoxy-D-ribulose 5-phosphate <=> Indoleglycerol phosphate. 1-(2-Carboxyphenylamino)-1-deoxy-D-ribulose 5-phosphate <=> Indoleglycerol phosphate + CO2 + H2O (R03508, EC 4.1.1.48). Catalysed by indole-3-glycerol phosphate synthase: trpC (AFIC_001604).
(5) Indoleglycerol phosphate <=> L-Tryptophan. L-Serine + Indoleglycerol phosphate <=> L-Tryptophan + D-Glyceraldehyde 3-phosphate + H2O (R02722, EC 4.2.1.20). Catalysed by tryptophan synthase alpha chain: trpA (AFIC_000059); tryptophan synthase beta chain: trpB (AFIC_000060).

## Glyoxylate cycle (module M00012, complete in this genome)
(1) Acetyl-CoA + Oxaloacetate <=> Citrate. Reaction R00351 (gltA, prpC), as in step 1 of module M00009.
(2) Citrate <=> cis-Aconitate. Reaction R01325 (acnA), as in step 2 of module M00009.
(3) cis-Aconitate <=> Isocitrate. Reaction R01900 (acnA), as in step 2 of module M00009.
(4) Isocitrate <=> Glyoxylate. Isocitrate <=> Succinate + Glyoxylate (R00479, EC 4.1.3.1). Catalysed by isocitrate/methylisocitrate lyase: AFIC_002417.
(5) Acetyl-CoA + Glyoxylate <=> (S)-Malate. (S)-Malate + CoA <=> Acetyl-CoA + H2O + Glyoxylate (R00472, EC 2.3.3.9). Catalysed by malate synthase: AFIC_000610.
(6) (S)-Malate <=> Oxaloacetate. Reaction R00342 (mdh), as in step 10 of module M00009.

## Threonine biosynthesis, aspartate => homoserine => threonine (module M00018, complete in this genome)
(1) L-Aspartate <=> 4-Phospho-L-aspartate. Reaction R00480 (AFIC_000376), as in step 1 of module M00016.
(2) 4-Phospho-L-aspartate <=> L-Aspartate 4-semialdehyde. Reaction R02291 (AFIC_000295), as in step 2 of module M00016.
(3) L-Aspartate 4-semialdehyde <=> L-Homoserine. L-Homoserine + NAD+ <=> L-Aspartate 4-semialdehyde + NADH + H+ (R01773, EC 1.1.1.3). Catalysed by homoserine dehydrogenase: AFIC_001812. Alternatively: L-Homoserine + NADP+ <=> L-Aspartate 4-semialdehyde + NADPH + H+ (R01775, EC 1.1.1.3). Catalysed by homoserine dehydrogenase: AFIC_001812.
(4) L-Homoserine <=> O-Phospho-L-homoserine. ATP + L-Homoserine <=> ADP + O-Phospho-L-homoserine (R01771, EC 2.7.1.39). Catalysed by homoserine kinase type II: AFIC_002855.
(5) O-Phospho-L-homoserine <=> L-Threonine. O-Phospho-L-homoserine + H2O <=> L-Threonine + Orthophosphate (R01466, EC 4.2.3.1). Catalysed by threonine synthase: thrC (AFIC_002943).

## Adenine ribonucleotide degradation, AMP => Urate (module M00958, complete in this genome)
(1) AMP <=> IMP. Reaction R00181. No gene is listed for this step.
(2) IMP <=> Inosine. IMP + H2O <=> Inosine + Orthophosphate (R01126, EC 3.1.3.5). Catalysed by 5'/3'-nucleotidase: surE (AFIC_001643).
(3) From the substrate of step 1: AMP <=> Adenosine. AMP + H2O <=> Adenosine + Orthophosphate (R00183, EC 3.1.3.5). Catalysed by 5'/3'-nucleotidase: surE.
(4) Adenosine <=> Inosine. Adenosine + H2O <=> Inosine + Ammonia (R01560, EC 3.5.4.4). Catalysed by purine-nucleoside/S-methyl-5'-thioadenosine phosphorylase / adenosine deaminase: pgeF (AFIC_002737).
(5) Inosine <=> Hypoxanthine. Inosine + Orthophosphate <=> Hypoxanthine + alpha-D-Ribose 1-phosphate (R01863, EC 2.4.2.1). Catalysed by purine-nucleoside/S-methyl-5'-thioadenosine phosphorylase / adenosine deaminase: pgeF.
(6) Hypoxanthine <=> Xanthine. Hypoxanthine + NAD+ + H2O <=> Xanthine + NADH + H+ (R01768, EC 1.17.1.4). Catalysed by xanthine dehydrogenase YagR molybdenum-binding subunit: AFIC_001277; xanthine dehydrogenase YagS FAD-binding subunit: AFIC_001278; xanthine dehydrogenase YagT iron-sulfur-binding subunit: AFIC_001279.
(7) Xanthine <=> Urate. Xanthine + NAD+ + H2O <=> Urate + NADH + H+ (R02103, EC 1.17.1.4). Catalysed by xanthine dehydrogenase YagR molybdenum-binding subunit: AFIC_001277; xanthine dehydrogenase YagS FAD-binding subunit: AFIC_001278; xanthine dehydrogenase YagT iron-sulfur-binding subunit: AFIC_001279.

## Ornithine biosynthesis, glutamate => ornithine (module M00028, complete in this genome)
(1) L-Glutamate <=> N-Acetyl-L-glutamate. Acetyl-CoA + L-Glutamate <=> CoA + N-Acetyl-L-glutamate (R00259, EC 2.3.1.1). Catalysed by glutamate N-acetyltransferase / amino-acid N-acetyltransferase: argJ (AFIC_000387).
(2) N-Acetyl-L-glutamate <=> N-Acetyl-L-glutamate 5-phosphate. ATP + N-Acetyl-L-glutamate <=> ADP + N-Acetyl-L-glutamate 5-phosphate (R02649, EC 2.7.2.8). Catalysed by acetylglutamate kinase: argB (AFIC_000550).
(3) N-Acetyl-L-glutamate 5-phosphate <=> N-Acetyl-L-glutamate 5-semialdehyde. N-Acetyl-L-glutamate 5-semialdehyde + Orthophosphate + NADP+ <=> N-Acetyl-L-glutamate 5-phosphate + NADPH + H+ (R03443, EC 1.2.1.38). Catalysed by N-acetyl-gamma-glutamyl-phosphate reductase: argC (AFIC_001817).
(4) N-Acetyl-L-glutamate 5-semialdehyde <=> N-Acetylornithine. N-Acetylornithine + 2-Oxoglutarate <=> N-Acetyl-L-glutamate 5-semialdehyde + L-Glutamate (R02283, EC 2.6.1.11). Catalysed by acetylornithine/N-succinyldiaminopimelate aminotransferase: AFIC_002982.
(5) N-Acetylornithine <=> L-Ornithine. N-Acetylornithine + L-Glutamate <=> L-Ornithine + N-Acetyl-L-glutamate (R02282, EC 2.3.1.35). Catalysed by glutamate N-acetyltransferase / amino-acid N-acetyltransferase: argJ.

## Guanine ribonucleotide biosynthesis, IMP => GDP,GTP (module M00050, complete in this genome)
(1) IMP <=> Xanthosine 5'-phosphate. IMP + NAD+ + H2O <=> Xanthosine 5'-phosphate + NADH + H+ (R01130, EC 1.1.1.205). Catalysed by IMP dehydrogenase: guaB (AFIC_001952).
(2) Xanthosine 5'-phosphate <=> GMP. ATP + Xanthosine 5'-phosphate + Ammonia <=> AMP + Diphosphate + GMP (R01230, EC 6.3.5.2). Catalysed by GMP synthase (glutamine-hydrolysing): guaA (AFIC_001949). Alternatively: ATP + Xanthosine 5'-phosphate + L-Glutamine + H2O <=> AMP + Diphosphate + GMP + L-Glutamate (R01231, EC 6.3.5.2). Catalysed by GMP synthase (glutamine-hydrolysing): guaA.
(3) GMP <=> GDP. ATP + GMP <=> ADP + GDP (R00332, EC 2.7.4.8). Catalysed by guanylate kinase: gmk (AFIC_001907).
(4) GDP <=> GTP. ATP + GDP <=> ADP + GTP (R00330, EC 2.7.4.6). Catalysed by nucleoside-diphosphate kinase: ndk (AFIC_001892).

## Pyrimidine ribonucleotide biosynthesis, UMP => UDP/UTP,CDP/CTP (module M00052, complete in this genome)
(1) UMP <=> UDP. ATP + UMP <=> ADP + UDP (R00158, EC 2.7.4.22). Catalysed by uridylate kinase: pyrH (AFIC_001583).
(2) UDP <=> UTP. ATP + UDP <=> ADP + UTP (R00156, EC 2.7.4.6). Catalysed by nucleoside-diphosphate kinase: ndk.
(3) UTP <=> CTP. ATP + UTP + Ammonia <=> ADP + Orthophosphate + CTP (R00571, EC 6.3.4.2). Catalysed by CTP synthase: AFIC_001609. Alternatively: ATP + UTP + L-Glutamine + H2O <=> ADP + Orthophosphate + CTP + L-Glutamate (R00573, EC 6.3.4.2). Catalysed by CTP synthase: AFIC_001609.
(4) CTP <=> CDP. ATP + CDP <=> ADP + CTP (R00570, EC 2.7.4.6). Catalysed by nucleoside-diphosphate kinase: ndk.

## ADP-LDmanHep biosynthesis, sedoheptulose-7P => ADP-LDmanHep (module M00064, complete in this genome)
(1) Sedoheptulose 7-phosphate <=> D-glycero-beta-D-manno-Heptose 7-phosphate (R05645, EC 5.3.1.28). Catalysed by D-sedoheptulose 7-phosphate isomerase: AFIC_001072, AFIC_002643.
(2) D-glycero-beta-D-manno-Heptose 7-phosphate <=> D-glycero-beta-D-manno-Heptose 1,7-bisphosphate. ATP + D-glycero-beta-D-manno-Heptose 7-phosphate <=> ADP + D-glycero-beta-D-manno-Heptose 1,7-bisphosphate (R05646, EC 2.7.1.167). Catalysed by D-beta-D-heptose 7-phosphate kinase / D-beta-D-heptose 1-phosphate adenosyltransferase: rfaE1 (AFIC_001075).
(3) D-glycero-beta-D-manno-Heptose 1,7-bisphosphate <=> D-glycero-beta-D-manno-Heptose 1-phosphate. D-glycero-beta-D-manno-Heptose 1,7-bisphosphate + H2O <=> D-glycero-beta-D-manno-Heptose 1-phosphate + Orthophosphate (R05647, EC 3.1.3.82). Catalysed by D-glycero-D-manno-heptose 1,7-bisphosphate phosphatase: AFIC_001071.
(4) D-glycero-beta-D-manno-Heptose 1-phosphate <=> ADP-D-glycero-beta-D-manno-heptose. ATP + D-glycero-beta-D-manno-Heptose 1-phosphate <=> Diphosphate + ADP-D-glycero-beta-D-manno-heptose (R05644, EC 2.7.7.70). Catalysed by D-beta-D-heptose 7-phosphate kinase / D-beta-D-heptose 1-phosphate adenosyltransferase: rfaE1.
(5) ADP-D-glycero-beta-D-manno-heptose <=> ADP-L-glycero-beta-D-manno-heptose (R05176, EC 5.1.3.20). Catalysed by ADP-L-glycero-D-manno-heptose 6-epimerase: rfaD (AFIC_001074).

## NAD biosynthesis, aspartate => quinolinate => NAD (module M00115, complete in this genome)
(1) L-Aspartate <=> Iminoaspartate. L-Aspartate + Oxygen <=> Iminoaspartate + Hydrogen peroxide (R00481, EC 1.4.3.16). Catalysed by L-aspartate oxidase: AFIC_002344.
(2) Iminoaspartate <=> Quinolinate. Quinolinate + 2 H2O + Orthophosphate <=> Iminoaspartate + Glycerone phosphate (R04292, EC 2.5.1.72). Catalysed by quinolinate synthase: nadA (AFIC_002343).
(3) Quinolinate <=> Nicotinate D-ribonucleotide. Nicotinate D-ribonucleotide + Diphosphate + CO2 <=> Quinolinate + 5-Phospho-alpha-D-ribose 1-diphosphate (R03348, EC 2.4.2.19). Catalysed by nicotinate-nucleotide pyrophosphorylase (carboxylating): nadC (AFIC_002345).
(4) Nicotinate D-ribonucleotide <=> Deamino-NAD+. ATP + Nicotinate D-ribonucleotide <=> Diphosphate + Deamino-NAD+ (R03005, EC 2.7.7.18). Catalysed by nicotinate-nucleotide adenylyltransferase: AFIC_003043.
(5) Deamino-NAD+ <=> NAD+. ATP + Deamino-NAD+ + Ammonia <=> AMP + Diphosphate + NAD+ (R00189, EC 6.3.1.5). Catalysed by NAD+ synthase: AFIC_002000.

## Pantothenate biosynthesis, valine/L-aspartate => pantothenate (module M00119, complete in this genome)
(1) L-Valine <=> 3-Methyl-2-oxobutanoic acid. Reaction R01214 (AFIC_000943, AFIC_002746), as in step 5 of module M00019.
(2) 3-Methyl-2-oxobutanoic acid <=> 2-Dehydropantoate. 5,10-Methylenetetrahydrofolate + 3-Methyl-2-oxobutanoic acid + H2O <=> Tetrahydrofolate + 2-Dehydropantoate (R01226, EC 2.1.2.11). Catalysed by 3-methyl-2-oxobutanoate hydroxymethyltransferase: panB (AFIC_001930).
(3) 2-Dehydropantoate <=> (R)-Pantoate. (R)-Pantoate + NADP+ <=> 2-Dehydropantoate + NADPH + H+ (R02472, EC 1.1.1.169). Catalysed by 2-dehydropantoate 2-reductase: AFIC_000790, AFIC_002040, AFIC_002484.
(4) New starting compound: L-Aspartate <=> beta-Alanine. L-Aspartate <=> beta-Alanine + CO2 (R00489, EC 4.1.1.11). Catalysed by aspartate 1-decarboxylase: AFIC_002509.
(5) (R)-Pantoate + beta-Alanine <=> Pantothenate. ATP + (R)-Pantoate + beta-Alanine <=> AMP + Diphosphate + Pantothenate (R02473, EC 6.3.2.1). Catalysed by pantoate--beta-alanine ligase: panC (AFIC_001407).

## Coenzyme A biosynthesis, pantothenate => CoA (module M00120, complete in this genome)
(1) Pantothenate <=> D-4'-Phosphopantothenate. ATP + Pantothenate <=> ADP + D-4'-Phosphopantothenate (R03018, EC 2.7.1.33). Catalysed by type I pantothenate kinase: coaA (AFIC_000180).
(2) D-4'-Phosphopantothenate <=> (R)-4'-Phosphopantothenoyl-L-cysteine. CTP + D-4'-Phosphopantothenate + L-Cysteine <=> CMP + Diphosphate + (R)-4'-Phosphopantothenoyl-L-cysteine (R04231, EC 6.3.2.5). Catalysed by phosphopantothenoylcysteine decarboxylase / phosphopantothenate---cysteine ligase: coaBC (AFIC_000048).
(3) (R)-4'-Phosphopantothenoyl-L-cysteine <=> Pantetheine 4'-phosphate. (R)-4'-Phosphopantothenoyl-L-cysteine <=> Pantetheine 4'-phosphate + CO2 (R03269, EC 4.1.1.36). Catalysed by phosphopantothenoylcysteine decarboxylase / phosphopantothenate---cysteine ligase: coaBC.
(4) Pantetheine 4'-phosphate <=> Dephospho-CoA. ATP + Pantetheine 4'-phosphate <=> Diphosphate + Dephospho-CoA (R03035, EC 2.7.7.3). Catalysed by pantetheine-phosphate adenylyltransferase: coaD (AFIC_001668).
(5) Dephospho-CoA <=> CoA. ATP + Dephospho-CoA <=> ADP + CoA (R00130, EC 2.7.1.24). Catalysed by dephospho-CoA kinase: coaE (AFIC_000194).

## Biotin biosynthesis, pimeloyl-ACP/CoA => biotin (module M00123, complete in this genome)
(1) Pimeloyl-[acyl-carrier protein] <=> 8-Amino-7-oxononanoate. Pimeloyl-[acyl-carrier protein] + L-Alanine <=> 8-Amino-7-oxononanoate + Acyl-carrier protein + CO2 (R10124, EC 2.3.1.47). Catalysed by 8-amino-7-oxononanoate synthase: AFIC_002198.
(2) New starting compound: Pimeloyl-CoA <=> 8-Amino-7-oxononanoate. Pimeloyl-CoA + L-Alanine <=> 8-Amino-7-oxononanoate + CoA + CO2 (R03210, EC 2.3.1.47). Catalysed by 8-amino-7-oxononanoate synthase: AFIC_002198.
(3) 8-Amino-7-oxononanoate <=> 7,8-Diaminononanoate. S-Adenosyl-L-methionine + 8-Amino-7-oxononanoate <=> S-Adenosyl-4-methylthio-2-oxobutanoate + 7,8-Diaminononanoate (R03231, EC 2.6.1.62). Catalysed by adenosylmethionine---8-amino-7-oxononanoate aminotransferase: AFIC_002200.
(4) 7,8-Diaminononanoate <=> Dethiobiotin. ATP + 7,8-Diaminononanoate + CO2 <=> ADP + Orthophosphate + Dethiobiotin (R03182, EC 6.3.3.3). Catalysed by dethiobiotin synthetase: bioD (AFIC_002199).
(5) Dethiobiotin <=> Biotin. Dethiobiotin + Sulfur donor + 2 S-Adenosyl-L-methionine + 2 e- + 2 H+ <=> Biotin + 2 L-Methionine + 2 5'-Deoxyadenosine (R01078, EC 2.8.1.6). Catalysed by biotin synthase: AFIC_002235.

## Molybdenum cofactor biosynthesis, GTP => molybdenum cofactor (module M00880, complete in this genome)
(1) GTP <=> (8S)-3',8-Cyclo-7,8-dihydroguanosine 5'-triphosphate. GTP + S-Adenosyl-L-methionine + Reduced acceptor <=> (8S)-3',8-Cyclo-7,8-dihydroguanosine 5'-triphosphate + 5'-Deoxyadenosine + L-Methionine + Acceptor (R09394, EC 4.1.99.22). Catalysed by GTP 3',8-cyclase: moaA (AFIC_002009).
